Pathway: Biosynthesis of secondary metabolites - Corynebacterium pseudotuberculosis P54B96 (part 2 of 2)
KEGG pathway cpp01110
Organism: Corynebacterium pseudotuberculosis P54B96 (Prokaryotes > Bacteria > Actinomycetota > Corynebacterium)
The steps and any description are KEGG's general ones. This genome's genes are matched to them by orthology.

Further reactions
  Acetyl-CoA <=> Malonyl-CoA. ATP + Acetyl-CoA + HCO3- <=> ADP + Orthophosphate + Malonyl-CoA (R00742, EC 6.4.1.2). Catalysed by acetyl-CoA/propionyl-CoA/long-chain acyl-CoA carboxylase, biotin carboxylase, biotin carboxyl carrier protein: accBC (CpP54B96_0483).
  Phosphoenolpyruvate + Glycerone <=> Pyruvate + Glycerone phosphate (R01012, EC 2.7.1.121). Catalysed by phosphoenolpyruvate---glycerone phosphotransferase subunit DhaK: dhaK (CpP54B96_1078).
  Pyruvate <=> Phosphoenolpyruvate. ATP + Pyruvate <=> ADP + Phosphoenolpyruvate (R00200, EC 2.7.1.40). Catalysed by pyruvate kinase: pyk (CpP54B96_1369).
  Pyruvate <=> Acetyl-CoA. Pyruvate + CoA + NAD+ <=> Acetyl-CoA + CO2 + NADH + H+ (R00209, EC 1.2.1.104). Catalysed by pyruvate dehydrogenase E1 component: aceE (CpP54B96_1525); dihydrolipoyl dehydrogenase: lpd.
  Oxaloacetate <=> Phosphoenolpyruvate. GTP + Oxaloacetate <=> GDP + Phosphoenolpyruvate + CO2 (R00431, EC 4.1.1.32). Catalysed by phosphoenolpyruvate carboxykinase (GTP): pckG (CpP54B96_1973).
  Oxaloacetate <=> Phosphoenolpyruvate. ITP + Oxaloacetate <=> IDP + Phosphoenolpyruvate + CO2 (R00726, EC 4.1.1.32). Catalysed by phosphoenolpyruvate carboxykinase (GTP): pckG.
  L-Tyrosine <=> 3-(4-Hydroxyphenyl)pyruvate. L-Tyrosine + 2-Oxoglutarate <=> 3-(4-Hydroxyphenyl)pyruvate + L-Glutamate (R00734, EC 2.6.1.9). Catalysed by histidinol-phosphate aminotransferase: pat, hisC, cobC.
  Isopentenyl diphosphate + Geranyl diphosphate <=> 2-cis,6-trans-Farnesyl diphosphate. Geranyl diphosphate + Isopentenyl diphosphate <=> 2-cis,6-trans-Farnesyl diphosphate + Diphosphate (R08528, EC 2.5.1.68). Catalysed by short-chain Z-isoprenyl diphosphate synthase: uppS1 (CpP54B96_0736).
  Dimethylallyl diphosphate <=> tRNA containing 6-isopentenyladenosine. Dimethylallyl diphosphate + tRNA adenine <=> Diphosphate + tRNA containing 6-isopentenyladenosine (R01122, EC 2.5.1.75). Catalysed by tRNA dimethylallyltransferase: miaA (CpP54B96_1265).
  Dimethylallyl diphosphate <=> 1-Hydroxy-2-methyl-2-butenyl 4-diphosphate. Dimethylallyl diphosphate + 2 Oxidized ferredoxin + H2O <=> 1-Hydroxy-2-methyl-2-butenyl 4-diphosphate + 2 Reduced ferredoxin + 2 H+ (R08210, EC 1.17.7.4). Catalysed by 4-hydroxy-3-methylbut-2-en-1-yl diphosphate reductase: ispH.
  2,3-Dihydroxybenzoate <=> Enterochelin. 6 ATP + 3 2,3-Dihydroxybenzoate + 3 L-Serine <=> Enterochelin + 6 AMP + 6 Diphosphate (R07644, EC 6.3.2.14). Catalysed by enterobactin synthetase component D / holo-[acyl-carrier protein] synthase: entD (CpP54B96_1295).
  (S)-2-Acetolactate <=> (R)-Acetoin. (S)-2-Acetolactate <=> (R)-Acetoin + CO2 (R02948, EC 4.1.1.5). Catalysed by acetolactate decarboxylase: alsD (CpP54B96_0798).
  L-Valine <=> 3-Methyl-2-oxobutanoic acid. L-Valine + Pyruvate <=> 3-Methyl-2-oxobutanoic acid + L-Alanine (R01215, EC 2.6.1.66). Catalysed by alanine-synthesizing transaminase: aspC (CpP54B96_1957).
  2-Oxoglutarate <=> Succinyl-CoA. 2-Oxoglutarate + CoA + NAD+ <=> Succinyl-CoA + CO2 + NADH + H+ (R08549, EC 1.2.1.105). Catalysed by dihydrolipoyl dehydrogenase: lpd; multifunctional 2-oxoglutarate metabolism enzyme: odhA (CpP54B96_0809).
  L-Glutamate <=> L-Glutamyl 5-phosphate. ATP + L-Glutamate <=> ADP + L-Glutamyl 5-phosphate (R00239, EC 2.7.2.11). Catalysed by glutamate 5-kinase: proB (CpP54B96_1610).
  L-Glutamate <=> N-Acetyl-L-glutamate. Acetyl-CoA + L-Glutamate <=> CoA + N-Acetyl-L-glutamate (R00259, EC 2.3.1.1). Catalysed by glutamate N-acetyltransferase / amino-acid N-acetyltransferase: argJ (CpP54B96_0964); N-acetylglutamate synthase: CpP54B96_1853.
  N-Acetyl-L-glutamate <=> N-Acetyl-L-glutamate 5-phosphate. ATP + N-Acetyl-L-glutamate <=> ADP + N-Acetyl-L-glutamate 5-phosphate (R02649, EC 2.7.2.8). Catalysed by acetylglutamate kinase: argB (CpP54B96_0965).
  Uroporphyrinogen I <=> Coproporphyrinogen I. Uroporphyrinogen I <=> Coproporphyrinogen I + 4 CO2 (R04972, EC 4.1.1.37). Catalysed by uroporphyrinogen decarboxylase: hemE.
  Coproporphyrinogen III <=> Coproporphyrin III. Coproporphyrinogen III + 3 Oxygen <=> Coproporphyrin III + 3 Hydrogen peroxide (R04178, EC 1.3.3.15). Catalysed by protoporphyrinogen/coproporphyrinogen III oxidase: hemY.
  Protoporphyrin <=> Magnesium protoporphyrin. ATP + Protoporphyrin + Magnesium cation + H2O <=> ADP + Orthophosphate + Magnesium protoporphyrin + 2 H+ (R03877, EC 6.6.1.1). Catalysed by magnesium chelatase subunit I: CpP54B96_1314.
  Heme <=> Heme O. Heme + H2O + trans,trans-Farnesyl diphosphate <=> Heme O + Diphosphate (R07411, EC 2.5.1.141). Catalysed by heme o synthase: ctaB (CpP54B96_1116).
  Heme O <=> Heme A. Heme O + H2O + 2 Acceptor <=> Heme A + 2 Reduced acceptor (R07412, EC 1.17.99.9). Catalysed by heme a synthase: CpP54B96_1115.
  Heme <=> Biliverdin. Heme + 6 Reduced ferredoxin + 3 Oxygen + 6 H+ <=> Biliverdin + Fe2+ + CO + 6 Oxidized ferredoxin + 3 H2O (R11579, EC 1.14.15.20). Catalysed by heme oxygenase (biliverdin-producing, ferredoxin): hmuO (CpP54B96_1507).
  3-Phospho-D-glycerate <=> 3-Phospho-D-glyceroyl phosphate. ATP + 3-Phospho-D-glycerate <=> ADP + 3-Phospho-D-glyceroyl phosphate (R01512, EC 2.7.2.3). Catalysed by phosphoglycerate kinase: pgk (CpP54B96_1125).
  3-Phospho-D-glycerate <=> 3-Phosphonooxypyruvate. 3-Phospho-D-glycerate + NAD+ <=> 3-Phosphonooxypyruvate + NADH + H+ (R01513, EC 1.1.1.95). Catalysed by D-3-phosphoglycerate dehydrogenase / 2-oxoglutarate reductase: serA (CpP54B96_0908).
  L-Serine <=> Pyruvate. L-Serine <=> Pyruvate + Ammonia (R00220, EC 4.3.1.17, 4.3.1.19). Catalysed by L-serine dehydratase: sdaA (CpP54B96_0370), sdaB (CpP54B96_1178); threonine dehydratase: ilvA (CpP54B96_1395).
  L-Serine <=> O-Phospho-L-serine. O-Phospho-L-serine + H2O <=> L-Serine + Orthophosphate (R00582, EC 3.1.3.3). Catalysed by phosphoserine phosphatase: serB (CpP54B96_1692).
  O-Phospho-L-serine <=> 3-Phosphonooxypyruvate. O-Phospho-L-serine + 2-Oxoglutarate <=> 3-Phosphonooxypyruvate + L-Glutamate (R04173, EC 2.6.1.52). Catalysed by phosphoserine aminotransferase: serC (CpP54B96_0614).
  L-Serine <=> L-Cysteine. L-Serine + Hydrogen sulfide <=> L-Cysteine + H2O (R00891, EC 4.2.1.22). Catalysed by cystathionine beta-synthase: cbs (CpP54B96_0630).
  L-Serine <=> L-Cystathionine. L-Serine + L-Homocysteine <=> L-Cystathionine + H2O (R01290, EC 4.2.1.22). Catalysed by cystathionine beta-synthase: cbs.
  L-Homocysteine <=> L-Methionine. 5-Methyltetrahydrofolate + L-Homocysteine <=> Tetrahydrofolate + L-Methionine (R00946, EC 2.1.1.13). Catalysed by 5-methyltetrahydrofolate--homocysteine methyltransferase: metH (CpP54B96_1066).
  2-(2'-Methylthio)ethylmalic acid <=> 3-(2'-Methylthio)ethylmalic acid (R08620, EC 4.2.1.170). Catalysed by 3-isopropylmalate/(R)-2-methylmalate dehydratase large subunit: leuC.
  2-Oxo-5-methylthiopentanoic acid <=> Homomethionine. 2-Oxo-5-methylthiopentanoic acid + L-Amino acid <=> Homomethionine + 2-Oxo acid (R08622, EC 2.6.1.-). Catalysed by branched-chain amino acid aminotransferase: ilvE.
  D-Glycerate <=> 2-Phospho-D-glycerate. D-Glycerate + ATP <=> 2-Phospho-D-glycerate + ADP (R08572, EC 2.7.1.165). Catalysed by glycerate 2-kinase: glxK (CpP54B96_1363).
  2-Phospho-D-glycerate <=> Phosphoenolpyruvate. 2-Phospho-D-glycerate <=> Phosphoenolpyruvate + H2O (R00658, EC 4.2.1.11). Catalysed by enolase 1/2/3: eno (CpP54B96_0725).
  2-Phospho-D-glycerate <=> 3-Phospho-D-glycerate (R01518, EC 5.4.2.11). Catalysed by 2,3-bisphosphoglycerate-dependent phosphoglycerate mutase: gpmA (CpP54B96_0262).
  Ammonia <=> L-Glutamine. L-Glutamine + H2O <=> L-Glutamate + Ammonia (R00256, EC 3.5.1.2, 6.3.5.5). Catalysed by carbamoyl-phosphate synthase large subunit: carB; carbamoyl-phosphate synthase small subunit: carA; phosphoribosylformylglycinamidine synthase subunit PurQ / glutaminase: purQ (CpP54B96_1758).
  L-Proline <=> (S)-1-Pyrroline-5-carboxylate. L-Proline + NAD+ <=> (S)-1-Pyrroline-5-carboxylate + NADH + H+ (R01248, EC 1.5.1.2). Catalysed by pyrroline-5-carboxylate reductase: proC (CpP54B96_0268).
  L-Proline <=> (S)-1-Pyrroline-5-carboxylate. L-Proline + NADP+ <=> (S)-1-Pyrroline-5-carboxylate + NADPH + H+ (R01251, EC 1.5.1.2). Catalysed by pyrroline-5-carboxylate reductase: proC.
  ATP + Glycerol <=> ADP + sn-Glycerol 3-phosphate (R00847, EC 2.7.1.30). Catalysed by glycerol kinase: glpK (CpP54B96_0099).
  Links sn-Glycerol 3-phosphate and Glycerol. sn-Glycerol 3-phosphate + H2O <=> Glycerol + Orthophosphate (R00841, EC 3.1.3.21). Catalysed by glycerol-1-phosphatase: nagD (CpP54B96_0974).
  Links Triacylglycerol and 1,2-Diacyl-sn-glycerol. Triacylglycerol + H2O <=> 1,2-Diacyl-sn-glycerol + Fatty acid (R02250, EC 3.1.1.3). Catalysed by triacylglycerol lipase: CpP54B96_0073, CpP54B96_1769.
  Phosphatidate <=> CDP-diacylglycerol. CTP + Phosphatidate <=> Diphosphate + CDP-diacylglycerol (R01799, EC 2.7.7.41). Catalysed by phosphatidate cytidylyltransferase: cdsA (CpP54B96_1328).
  Phosphatidate <=> 1-Acyl-sn-glycerol 3-phosphate. Phosphatidate + CoA <=> 1-Acyl-sn-glycerol 3-phosphate + Acyl-CoA (R02241, EC 2.3.1.51). Catalysed by 1-acyl-sn-glycerol-3-phosphate acyltransferase: plsC (CpP54B96_1437).
  Links Triacylglycerol and 1,2-Diacyl-sn-glycerol. Triacylglycerol + CoA <=> 1,2-Diacyl-sn-glycerol + Acyl-CoA (R02251, EC 2.3.1.20). Catalysed by diacylglycerol O-acyltransferase / trehalose O-mycolyltransferase / mycolyltransferase Ag85: CpP54B96_1774, cmtB (CpP54B96_1988).
  ADP <=> ATP. ATP + NDP <=> ADP + Nucleoside triphosphate (R00331, EC 2.7.4.6). Catalysed by nucleoside-diphosphate kinase: ndk (CpP54B96_1617).
  L-Glutamate 5-semialdehyde <=> L-Glutamyl 5-phosphate. L-Glutamate 5-semialdehyde + Orthophosphate + NADP+ <=> L-Glutamyl 5-phosphate + NADPH + H+ (R03313, EC 1.2.1.41). Catalysed by glutamate-5-semialdehyde dehydrogenase: proA (CpP54B96_1606).
  N-Acetyl-L-glutamate 5-semialdehyde <=> N-Acetyl-L-glutamate 5-phosphate. N-Acetyl-L-glutamate 5-semialdehyde + Orthophosphate + NADP+ <=> N-Acetyl-L-glutamate 5-phosphate + NADPH + H+ (R03443, EC 1.2.1.38). Catalysed by N-acetyl-gamma-glutamyl-phosphate reductase: argC (CpP54B96_0963).
  sn-Glycerol 3-phosphate <=> Glycerone phosphate. sn-Glycerol 3-phosphate + NAD+ <=> Glycerone phosphate + NADH + H+ (R00842, EC 1.1.1.94). Catalysed by glycerol-3-phosphate dehydrogenase (NAD(P)+): gpsA (CpP54B96_0925).
  sn-Glycerol 3-phosphate <=> Glycerone phosphate. sn-Glycerol 3-phosphate + NADP+ <=> Glycerone phosphate + NADPH + H+ (R00844, EC 1.1.1.94). Catalysed by glycerol-3-phosphate dehydrogenase (NAD(P)+): gpsA.
  sn-Glycerol 3-phosphate <=> Glycerone phosphate. sn-Glycerol 3-phosphate + FAD <=> Glycerone phosphate + FADH2 (R00848, EC 1.1.5.3). Catalysed by glycerol-3-phosphate dehydrogenase: glpD (CpP54B96_1897).
  D-Ribulose 5-phosphate <=> D-Xylulose 5-phosphate (R01529, EC 5.1.3.1). Catalysed by ribulose-phosphate 3-epimerase: rpe (CpP54B96_1136).
  2-Polyprenyl-6-methoxy-1,4-benzoquinone <=> 2-Polyprenyl-3-methyl-6-methoxy-1,4-benzoquinone. 2-Polyprenyl-6-methoxy-1,4-benzoquinone + S-Adenosyl-L-methionine <=> 2-Polyprenyl-3-methyl-6-methoxy-1,4-benzoquinone + S-Adenosyl-L-homocysteine (R08774). Catalysed by demethylmenaquinone methyltransferase / 2-methoxy-6-polyprenyl-1,4-benzoquinol methylase: ubiE.
  D-Fructose 6-phosphate <=> D-Fructose 1,6-bisphosphate. ATP + D-Fructose 6-phosphate <=> ADP + D-Fructose 1,6-bisphosphate (R00756, EC 2.7.1.11). Catalysed by ATP-dependent phosphofructokinase / diphosphate-dependent phosphofructokinase: pfkA (CpP54B96_0891).
  D-Fructose 1,6-bisphosphate <=> Glycerone phosphate + D-Glyceraldehyde 3-phosphate (R01068, EC 4.1.2.13). Catalysed by fructose-bisphosphate aldolase, class II: fbaA (CpP54B96_1891).
  D-Glyceraldehyde 3-phosphate <=> Glycerone phosphate (R01015, EC 5.3.1.1). Catalysed by triosephosphate isomerase (TIM): tpiA (CpP54B96_1124).
  D-Glyceraldehyde 3-phosphate <=> 3-Phospho-D-glyceroyl phosphate. D-Glyceraldehyde 3-phosphate + Orthophosphate + NAD+ <=> 3-Phospho-D-glyceroyl phosphate + NADH + H+ (R01061, EC 1.2.1.12). Catalysed by glyceraldehyde 3-phosphate dehydrogenase (phosphorylating): gapA (CpP54B96_0705), gap (CpP54B96_1126).
  D-Glyceraldehyde 3-phosphate + D-Fructose 6-phosphate <=> D-Erythrose 4-phosphate + D-Xylulose 5-phosphate. D-Fructose 6-phosphate + D-Glyceraldehyde 3-phosphate <=> D-Erythrose 4-phosphate + D-Xylulose 5-phosphate (R01067, EC 2.2.1.1). Catalysed by transketolase: tkt (CpP54B96_1117).
  D-Glyceraldehyde 3-phosphate + Sedoheptulose 7-phosphate <=> D-Xylulose 5-phosphate + D-Ribose 5-phosphate. Sedoheptulose 7-phosphate + D-Glyceraldehyde 3-phosphate <=> D-Ribose 5-phosphate + D-Xylulose 5-phosphate (R01641, EC 2.2.1.1). Catalysed by transketolase: tkt.
  D-Ribose 5-phosphate <=> 5-Phospho-alpha-D-ribose 1-diphosphate. ATP + D-Ribose 5-phosphate <=> AMP + 5-Phospho-alpha-D-ribose 1-diphosphate (R01049, EC 2.7.6.1). Catalysed by ribose-phosphate pyrophosphokinase: prsA (CpP54B96_0715).
  D-Ribose 5-phosphate <=> D-Ribulose 5-phosphate (R01056, EC 5.3.1.6). Catalysed by ribose 5-phosphate isomerase B: rpiB (CpP54B96_1634).
  D-Glyceraldehyde 3-phosphate + Sedoheptulose 7-phosphate <=> D-Erythrose 4-phosphate + D-Fructose 6-phosphate. Sedoheptulose 7-phosphate + D-Glyceraldehyde 3-phosphate <=> D-Erythrose 4-phosphate + D-Fructose 6-phosphate (R08575, EC 2.2.1.2). Catalysed by transaldolase: tal (CpP54B96_1118).
  D-Fructose 6-phosphate <=> D-Fructose 1,6-bisphosphate. D-Fructose 1,6-bisphosphate + H2O <=> D-Fructose 6-phosphate + Orthophosphate (R00762, EC 3.1.3.11). Catalysed by fructose-1,6-bisphosphatase II: glpX (CpP54B96_0749).
  D-Fructose 6-phosphate <=> D-Fructose 1,6-bisphosphate. Diphosphate + D-Fructose 6-phosphate <=> Orthophosphate + D-Fructose 1,6-bisphosphate (R00764, EC 2.7.1.90). Catalysed by ATP-dependent phosphofructokinase / diphosphate-dependent phosphofructokinase: pfkA.
  2-Oxoadipate <=> Glutaryl-CoA. 2-Oxoadipate + CoA + NAD+ <=> Glutaryl-CoA + CO2 + NADH + H+ (R01933, EC 1.2.1.-). Catalysed by dihydrolipoyl dehydrogenase: lpd.
  Indole <=> L-Tryptophan. L-Serine + Indole <=> L-Tryptophan + H2O (R00674, EC 4.2.1.20). Catalysed by tryptophan synthase alpha chain: trpA; tryptophan synthase beta chain: trpB.
  Propanoyl-CoA <=> (S)-Methylmalonyl-CoA. ATP + Propanoyl-CoA + HCO3- <=> ADP + Orthophosphate + (S)-Methylmalonyl-CoA (R01859, EC 6.4.1.3). Catalysed by acetyl-CoA/propionyl-CoA/long-chain acyl-CoA carboxylase, biotin carboxylase, biotin carboxyl carrier protein: accBC; propionyl-CoA/long-chain acyl-CoA carboxylase carboxyl transferase subunit: pccB1 (CpP54B96_0493), pccB2 (CpP54B96_0494); acyl-CoA carboxylase epsilon subunit: CpP54B96_0492.
  Prephenate <=> 3-(4-Hydroxyphenyl)pyruvate. Prephenate + NAD+ <=> 3-(4-Hydroxyphenyl)pyruvate + CO2 + NADH + H+ (R01728, EC 1.3.1.12). Catalysed by prephenate dehydrogenase: tyrA (CpP54B96_0136).
  Isocitrate <=> Oxalosuccinate. Isocitrate + NADP+ <=> Oxalosuccinate + NADPH + H+ (R01899, EC 1.1.1.42). Catalysed by isocitrate dehydrogenase: icd (CpP54B96_0463).
  Oxalosuccinate <=> 2-Oxoglutarate. Oxalosuccinate <=> 2-Oxoglutarate + CO2 (R00268, EC 1.1.1.42). Catalysed by isocitrate dehydrogenase: icd.
  (S)-Malate <=> Oxaloacetate. (S)-Malate + Quinone <=> Oxaloacetate + Hydroquinone (R00361, EC 1.1.5.4). Catalysed by malate dehydrogenase (quinone): mqo (CpP54B96_1315).
  (S)-Malate <=> Fumarate. (S)-Malate <=> Fumarate + H2O (R01082, EC 4.2.1.2). Catalysed by fumarate hydratase, class II: fumC (CpP54B96_0748).
  D-Glucose 1-phosphate <=> alpha-D-Glucose 6-phosphate (R00959, EC 5.4.2.2). Catalysed by phosphoglucomutase: pgm1 (CpP54B96_1719).
  alpha-D-Glucose 6-phosphate <=> beta-D-Glucose 6-phosphate (R02739, EC 5.1.3.15, 5.3.1.9). Catalysed by glucose-6-phosphate 1-epimerase: CpP54B96_2107; glucose-6-phosphate isomerase: pgi (CpP54B96_0650).
  beta-D-Glucose 6-phosphate <=> D-Glucono-1,5-lactone 6-phosphate. beta-D-Glucose 6-phosphate + NADP+ <=> D-Glucono-1,5-lactone 6-phosphate + NADPH + H+ (R02736, EC 1.1.1.363, 1.1.1.49). Catalysed by glucose-6-phosphate 1-dehydrogenase: zwf (CpP54B96_1119).
  D-Glucono-1,5-lactone 6-phosphate <=> 6-Phospho-D-gluconate. D-Glucono-1,5-lactone 6-phosphate + H2O <=> 6-Phospho-D-gluconate (R02035, EC 3.1.1.31). Catalysed by 6-phosphogluconolactonase: pgl (CpP54B96_1121).
  6-Phospho-D-gluconate <=> D-Ribulose 5-phosphate. 6-Phospho-D-gluconate + NADP+ <=> D-Ribulose 5-phosphate + CO2 + NADPH + H+ (R01528, EC 1.1.1.44). Catalysed by 6-phosphogluconate dehydrogenase: gnd (CpP54B96_1024).
  6-Phospho-D-gluconate <=> D-Ribulose 5-phosphate. 6-Phospho-D-gluconate + NAD+ <=> D-Ribulose 5-phosphate + CO2 + NADH + H+ (R10221, EC 1.1.1.343). Catalysed by 6-phosphogluconate dehydrogenase: gnd.
  beta-D-Glucose 6-phosphate <=> D-Glucono-1,5-lactone 6-phosphate. beta-D-Glucose 6-phosphate + NAD+ <=> D-Glucono-1,5-lactone 6-phosphate + NADH + H+ (R10907, EC 1.1.1.363). Catalysed by glucose-6-phosphate 1-dehydrogenase: zwf.
  alpha-D-Glucose 6-phosphate <=> beta-D-Fructose 6-phosphate (R02740, EC 5.3.1.9). Catalysed by glucose-6-phosphate isomerase: pgi.
  alpha-D-Glucose 6-phosphate <=> D-Fructose 6-phosphate (R13199, EC 5.3.1.9). Catalysed by glucose-6-phosphate isomerase: pgi.
  D-Glucose 1-phosphate <=> D-Glucose 6-phosphate (R08639, EC 5.4.2.2). Catalysed by phosphoglucomutase: pgm1.
  D-Glucose 6-phosphate <=> D-Glucose. ATP + D-Glucose <=> ADP + D-Glucose 6-phosphate (R00299, EC 2.7.1.2). Catalysed by glucokinase: glk (CpP54B96_1438), nanK (CpP54B96_2096).
  D-Gluconic acid <=> 6-Phospho-D-gluconate. ATP + D-Gluconic acid <=> ADP + 6-Phospho-D-gluconate (R01737, EC 2.7.1.12). Catalysed by gluconokinase: idnK (CpP54B96_0143).
  D-Glucose 6-phosphate <=> D-Fructose 6-phosphate (R00771, EC 5.3.1.9). Catalysed by glucose-6-phosphate isomerase: pgi.
  D-Glucose 6-phosphate <=> 1D-myo-Inositol 3-phosphate (R07324, EC 5.5.1.4). Catalysed by myo-inositol-1-phosphate synthase: ino1 (CpP54B96_0071).
  1D-myo-Inositol 3-phosphate <=> myo-Inositol. 1D-myo-Inositol 3-phosphate + H2O <=> myo-Inositol + Orthophosphate (R01187, EC 3.1.3.25). Catalysed by myo-inositol-1(or 4)-monophosphatase: impA (CpP54B96_1375).
  Starch <=> D-Glucose 1-phosphate. Starch + Orthophosphate <=> Amylose + D-Glucose 1-phosphate (R02111, EC 2.4.1.1). Catalysed by glycogen phosphorylase: glgP (CpP54B96_1367); 4-alpha-glucanotransferase: malQ (CpP54B96_1561); pullulanase: pulA (CpP54B96_0714).
  Succinate <=> Fumarate. Quinone + Succinate <=> Hydroquinone + Fumarate (R02164, EC 1.3.5.1). Catalysed by succinate dehydrogenase flavoprotein subunit: sdhA (CpP54B96_0247); succinate dehydrogenase iron-sulfur subunit: sdhB (CpP54B96_0248); succinate dehydrogenase cytochrome b subunit: sdhC (CpP54B96_0246).
  Succinate <=> Succinyl-CoA. Succinyl-CoA + Acetate <=> Acetyl-CoA + Succinate (R10343, EC 2.8.3.18). Catalysed by succinyl-CoA:acetate CoA-transferase: cat1 (CpP54B96_1736).
  L-Threonine <=> 2-Oxobutanoate. L-Threonine <=> 2-Oxobutanoate + Ammonia (R00996, EC 4.3.1.19). Catalysed by threonine dehydratase: ilvA.
  Fe-coproporphyrin III <=> Coproporphyrin III. Fe-coproporphyrin III + 2 H+ <=> Coproporphyrin III + Fe2+ (R11329, EC 4.99.1.9). Catalysed by protoporphyrin/coproporphyrin ferrochelatase: hemH.
  Aminofructose 6-phosphate <=> Iminoerythrose 4-phosphate. Aminofructose 6-phosphate + D-Ribose 5-phosphate <=> Iminoerythrose 4-phosphate + Sedoheptulose 7-phosphate (R06590, EC 2.2.1.1). Catalysed by transketolase: tkt.
  AMP <=> ADP. ATP + AMP <=> 2 ADP (R00127, EC 2.7.4.3). Catalysed by adenylate kinase: adk (CpP54B96_0389).
  IMP <=> 1-(5'-Phosphoribosyl)-5-formamido-4-imidazolecarboxamide. IMP + H2O <=> 1-(5'-Phosphoribosyl)-5-formamido-4-imidazolecarboxamide (R01127, EC 3.5.4.10). Catalysed by phosphoribosylaminoimidazolecarboxamide formyltransferase / IMP cyclohydrolase: purH (CpP54B96_0657).
  IMP <=> Xanthosine 5'-phosphate. IMP + NAD+ + H2O <=> Xanthosine 5'-phosphate + NADH + H+ (R01130, EC 1.1.1.205). Catalysed by IMP dehydrogenase: guaB (CpP54B96_0430), guaB2 (CpP54B96_0431).
  Xanthosine 5'-phosphate <=> Xanthine. Xanthosine 5'-phosphate + Diphosphate <=> Xanthine + 5-Phospho-alpha-D-ribose 1-diphosphate (R02142, EC 2.4.2.8). Catalysed by hypoxanthine phosphoribosyltransferase: hpt (CpP54B96_1823).
  Xanthosine 5'-phosphate <=> Xanthosine. Xanthosine 5'-phosphate + H2O <=> Xanthosine + Orthophosphate (R02719, EC 3.1.3.5). Catalysed by 5'-nucleotidase: CpP54B96_1528.
  Xanthosine <=> Xanthine. Xanthosine + Orthophosphate <=> Xanthine + alpha-D-Ribose 1-phosphate (R02297, EC 2.4.2.1). Catalysed by purine-nucleoside phosphorylase: deoD (CpP54B96_0165).
  L-Asparagine <=> L-Aspartate. L-Asparagine + H2O <=> L-Aspartate + Ammonia (R00485, EC 3.5.1.1). Catalysed by L-asparaginase: ansA (CpP54B96_0372), ansA (CpP54B96_1403).
  L-Asparagine <=> L-Aspartate. ATP + L-Aspartate + L-Glutamine + H2O <=> AMP + Diphosphate + L-Asparagine + L-Glutamate (R00578, EC 6.3.5.4). Catalysed by asparagine synthase (glutamine-hydrolysing): asnB (CpP54B96_1450).
  (S)-Lactate <=> Pyruvate. (S)-Lactate + NAD+ <=> Pyruvate + NADH + H+ (R00703, EC 1.1.1.27). Catalysed by L-lactate dehydrogenase: ldh (CpP54B96_0306), ldh (CpP54B96_2023).
  Ethanol <=> Acetaldehyde. Ethanol + NAD+ <=> Acetaldehyde + NADH + H+ (R00754, EC 1.1.1.1). Catalysed by alcohol dehydrogenase, propanol-preferring: adhA (CpP54B96_1922).
  5-Phosphoribosylamine <=> 5-Phospho-alpha-D-ribose 1-diphosphate. 5-Phosphoribosylamine + Diphosphate + L-Glutamate <=> L-Glutamine + 5-Phospho-alpha-D-ribose 1-diphosphate + H2O (R01072, EC 2.4.2.14). Catalysed by amidophosphoribosyltransferase: purF (CpP54B96_1752).
  L-Leucine <=> 4-Methyl-2-oxopentanoate. L-Leucine + 2-Oxoglutarate <=> 4-Methyl-2-oxopentanoate + L-Glutamate (R01090, EC 2.6.1.42). Catalysed by branched-chain amino acid aminotransferase: ilvE.
  alpha-D-Glucose <=> beta-D-Glucose (R01602, EC 5.1.3.3). Catalysed by aldose 1-epimerase: yihR (CpP54B96_0817).
  beta-D-Glucose <=> beta-D-Glucose 6-phosphate. ATP + beta-D-Glucose <=> ADP + beta-D-Glucose 6-phosphate (R01600, EC 2.7.1.2). Catalysed by glucokinase: glk, nanK.
  beta-D-Glucose <=> beta-D-Glucose 6-phosphate. Polyphosphate + beta-D-Glucose <=> Polyphosphate + beta-D-Glucose 6-phosphate (R02187, EC 2.7.1.63). Catalysed by polyphosphate glucokinase: ppgK (CpP54B96_1228).
  Apo-[acyl-carrier protein] <=> Acyl-carrier protein. CoA + Apo-[acyl-carrier protein] <=> Adenosine 3',5'-bisphosphate + Acyl-carrier protein (R01625, EC 2.7.8.7). Catalysed by holo-[acyl-carrier protein] synthase: acpS (CpP54B96_1672); enterobactin synthetase component D / holo-[acyl-carrier protein] synthase: entD.
  alpha-D-Glucose <=> alpha-D-Glucose 6-phosphate. ATP + alpha-D-Glucose <=> ADP + alpha-D-Glucose 6-phosphate (R01786, EC 2.7.1.2). Catalysed by glucokinase: glk, nanK.
  alpha-D-Glucose <=> alpha-D-Glucose 6-phosphate. Polyphosphate + alpha-D-Glucose <=> Polyphosphate + alpha-D-Glucose 6-phosphate (R02189, EC 2.7.1.63). Catalysed by polyphosphate glucokinase: ppgK.
  N-Acetylornithine <=> N-Acetyl-L-glutamate 5-semialdehyde. N-Acetylornithine + 2-Oxoglutarate <=> N-Acetyl-L-glutamate 5-semialdehyde + L-Glutamate (R02283, EC 2.6.1.11). Catalysed by acetylornithine/N-succinyldiaminopimelate aminotransferase: argD (CpP54B96_0966).
  5-Phosphoribosylamine <=> 5'-Phosphoribosylglycinamide. ATP + 5-Phosphoribosylamine + Glycine <=> ADP + Orthophosphate + 5'-Phosphoribosylglycinamide (R04144, EC 6.3.4.13). Catalysed by phosphoribosylamine---glycine ligase: purD (CpP54B96_1767).
  5'-Phosphoribosylglycinamide <=> 5'-Phosphoribosyl-N-formylglycinamide. 10-Formyltetrahydrofolate + 5'-Phosphoribosylglycinamide <=> Tetrahydrofolate + 5'-Phosphoribosyl-N-formylglycinamide (R04325, EC 2.1.2.2). Catalysed by phosphoribosylglycinamide formyltransferase 1: purN (CpP54B96_0656).
  5'-Phosphoribosyl-N-formylglycinamide <=> 2-(Formamido)-N1-(5'-phosphoribosyl)acetamidine. ATP + 5'-Phosphoribosyl-N-formylglycinamide + L-Glutamine + H2O <=> ADP + Orthophosphate + 2-(Formamido)-N1-(5'-phosphoribosyl)acetamidine + L-Glutamate (R04463, EC 6.3.5.3). Catalysed by phosphoribosylformylglycinamidine synthase subunit PurS: purS (CpP54B96_1759); phosphoribosylformylglycinamidine synthase subunit PurQ / glutaminase: purQ; phosphoribosylformylglycinamidine synthase subunit PurL: purL (CpP54B96_1757).
  2-(Formamido)-N1-(5'-phosphoribosyl)acetamidine <=> Aminoimidazole ribotide. ATP + 2-(Formamido)-N1-(5'-phosphoribosyl)acetamidine <=> ADP + Orthophosphate + Aminoimidazole ribotide (R04208, EC 6.3.3.1). Catalysed by phosphoribosylformylglycinamidine cyclo-ligase: purM (CpP54B96_1751).
  Aminoimidazole ribotide <=> 5-Carboxyamino-1-(5-phospho-D-ribosyl)imidazole. ATP + Aminoimidazole ribotide + HCO3- <=> ADP + Orthophosphate + 5-Carboxyamino-1-(5-phospho-D-ribosyl)imidazole (R07404, EC 6.3.4.18). Catalysed by 5-(carboxyamino)imidazole ribonucleotide synthase: purK (CpP54B96_0498).
  5-Carboxyamino-1-(5-phospho-D-ribosyl)imidazole <=> 1-(5-Phospho-D-ribosyl)-5-amino-4-imidazolecarboxylate (R07405, EC 5.4.99.18). Catalysed by 5-(carboxyamino)imidazole ribonucleotide mutase: purE (CpP54B96_0499).
  1-(5-Phospho-D-ribosyl)-5-amino-4-imidazolecarboxylate <=> 1-(5'-Phosphoribosyl)-5-amino-4-(N-succinocarboxamide)-imidazole. ATP + 1-(5-Phospho-D-ribosyl)-5-amino-4-imidazolecarboxylate + L-Aspartate <=> ADP + Orthophosphate + 1-(5'-Phosphoribosyl)-5-amino-4-(N-succinocarboxamide)-imidazole (R04591, EC 6.3.2.6). Catalysed by phosphoribosylaminoimidazole-succinocarboxamide synthase: purC (CpP54B96_1763).
  1-(5'-Phosphoribosyl)-5-amino-4-(N-succinocarboxamide)-imidazole <=> 1-(5'-Phosphoribosyl)-5-amino-4-imidazolecarboxamide. 1-(5'-Phosphoribosyl)-5-amino-4-(N-succinocarboxamide)-imidazole <=> Fumarate + 1-(5'-Phosphoribosyl)-5-amino-4-imidazolecarboxamide (R04559, EC 4.3.2.2). Catalysed by adenylosuccinate lyase: purB (CpP54B96_1764).
  1-(5'-Phosphoribosyl)-5-amino-4-imidazolecarboxamide <=> 1-(5'-Phosphoribosyl)-5-formamido-4-imidazolecarboxamide. 10-Formyltetrahydrofolate + 1-(5'-Phosphoribosyl)-5-amino-4-imidazolecarboxamide <=> Tetrahydrofolate + 1-(5'-Phosphoribosyl)-5-formamido-4-imidazolecarboxamide (R04560, EC 2.1.2.3). Catalysed by phosphoribosylaminoimidazolecarboxamide formyltransferase / IMP cyclohydrolase: purH.
  5'-Phosphoribosylglycinamide <=> 5'-Phosphoribosyl-N-formylglycinamide. Formate + ATP + 5'-Phosphoribosylglycinamide <=> ADP + Orthophosphate + 5'-Phosphoribosyl-N-formylglycinamide (R06974, EC 6.3.1.21). Catalysed by phosphoribosylglycinamide formyltransferase 2: purT (CpP54B96_1867).
  2-Octaprenyl-6-methoxy-1,4-benzoquinone <=> 2-Octaprenyl-3-methyl-6-methoxy-1,4-benzoquinone. 2-Octaprenyl-6-methoxy-1,4-benzoquinone + S-Adenosyl-L-methionine <=> 2-Octaprenyl-3-methyl-6-methoxy-1,4-benzoquinone + S-Adenosyl-L-homocysteine (R04990). Catalysed by demethylmenaquinone methyltransferase / 2-methoxy-6-polyprenyl-1,4-benzoquinol methylase: ubiE.
  Very-long-chain acyl-CoA <=> Very-long-chain alpha-carboxyacyl-CoA. ATP + Very-long-chain acyl-CoA + HCO3- <=> ADP + Orthophosphate + Very-long-chain alpha-carboxyacyl-CoA (R13256, EC 6.4.1.-). Catalysed by acetyl-CoA/propionyl-CoA/long-chain acyl-CoA carboxylase, biotin carboxylase, biotin carboxyl carrier protein: accBC; long-chain acyl-CoA carboxylase carboxyl transferase subunit: accD (CpP54B96_1981); propionyl-CoA/long-chain acyl-CoA carboxylase carboxyl transferase subunit: pccB1, pccB2; acyl-CoA carboxylase epsilon subunit: CpP54B96_0492.
  Meromycolic acid <=> Meromycoloyl-[acp Pks13]. ATP + Meromycolic acid + Acyl-carrier protein <=> AMP + Diphosphate + Meromycoloyl-[acp Pks13] (R13274, EC 6.2.1.-). Catalysed by fatty acyl-AMP ligase FadD32: fadD32 (CpP54B96_1983).
  Trehalose mycolic-beta-ketoester <=> Trehalose monomycolate. Trehalose monomycolate + NADP+ <=> Trehalose mycolic-beta-ketoester + NADPH + H+ (R13276). Catalysed by mycolic acid reductase: CpP54B96_1662.
  Trehalose monomycolate <=> Trehalose dimycolate + alpha,alpha-Trehalose. 2 Trehalose monomycolate <=> alpha,alpha-Trehalose + Trehalose dimycolate (R13277, EC 2.3.1.122). Catalysed by diacylglycerol O-acyltransferase / trehalose O-mycolyltransferase / mycolyltransferase Ag85: CpP54B96_1774, cmtB.
  Links Sinigrin and Sinigrin-6-phosphate. Sinigrin + Protein N(pi)-phospho-L-histidine <=> Sinigrin-6-phosphate + Protein histidine (R13791, EC 2.7.1.-). Catalysed by beta-glucoside PTS system EIICBA component: ptsG (CpP54B96_0946).
  UDP-glucose <=> D-Glucose 1-phosphate. UTP + D-Glucose 1-phosphate <=> Diphosphate + UDP-glucose (R00289, EC 2.7.7.9). Catalysed by UTP--glucose-1-phosphate uridylyltransferase: galU (CpP54B96_0679).
  Sucrose <=> D-Fructose. Sucrose + H2O <=> D-Fructose + D-Glucose (R00801, EC 3.2.1.20, 3.2.1.26). Catalysed by alpha-glucosidase: malL (CpP54B96_0051); beta-fructofuranosidase: scrB (CpP54B96_0797).
  UDP-glucose <=> alpha,alpha'-Trehalose 6-phosphate. UDP-glucose + alpha-D-Glucose 6-phosphate <=> UDP + alpha,alpha'-Trehalose 6-phosphate (R02737, EC 2.4.1.15). Catalysed by trehalose 6-phosphate synthase: otsA (CpP54B96_1781).
  alpha,alpha'-Trehalose 6-phosphate <=> alpha,alpha-Trehalose. alpha,alpha'-Trehalose 6-phosphate + H2O <=> alpha,alpha-Trehalose + Orthophosphate (R02778, EC 3.1.3.12). Catalysed by trehalose 6-phosphate phosphatase: otsB (CpP54B96_1783).
  Enzyme N6-(dihydrolipoyl)lysine + NAD+ <=> Enzyme N6-(lipoyl)lysine + NADH + H+ (R07618, EC 1.8.1.4). Catalysed by dihydrolipoyl dehydrogenase: lpd.

Other genes on the map
  ppsA (CpP54B96_1982): Phthiocerol synthesis polyketide synthase type I PpsA [K12437]

Modules complete in this genome
  Cysteine biosynthesis, serine => cysteine (M00021)
  Shikimate pathway, phosphoenolpyruvate + erythrose-4P => chorismate (M00022)
  Tryptophan biosynthesis, chorismate => tryptophan (M00023)
  C10-C20 isoprenoid biosynthesis, bacteria (M00364)
  C10-C20 isoprenoid biosynthesis, archaea (M00365)
  Histidine biosynthesis, PRPP => histidine (M00026)
  Threonine biosynthesis, aspartate => homoserine => threonine (M00018)
  C5 isoprenoid biosynthesis, non-mevalonate pathway (M00096)
  Leucine biosynthesis, 2-oxoisovalerate => 2-oxoisocaproate (M00432)
  dTDP-L-Rha biosynthesis, Glc-1P => dTDP-L-Rha (M00793)

Related pathways
  Glycolysis / Gluconeogenesis; Citrate cycle (TCA cycle); Pentose phosphate pathway; Ascorbate and aldarate metabolism; Ubiquinone and other terpenoid-quinone biosynthesis; Arginine biosynthesis; Purine metabolism; Alanine, aspartate and glutamate metabolism; Glycine, serine and threonine metabolism; Monobactam biosynthesis; Cysteine and methionine metabolism; Valine, leucine and isoleucine degradation; Valine, leucine and isoleucine biosynthesis; Lysine biosynthesis; Carbapenem biosynthesis; Histidine metabolism; Tryptophan metabolism; Phenylalanine, tyrosine and tryptophan biosynthesis; Novobiocin biosynthesis; Cyanoamino acid metabolism; Starch and sucrose metabolism; Streptomycin biosynthesis; Polyketide sugar unit biosynthesis; Acarbose and validamycin biosynthesis; Glycerophospholipid metabolism; Glyoxylate and dicarboxylate metabolism; Butanoate metabolism; Riboflavin metabolism; Pantothenate and CoA biosynthesis; Porphyrin metabolism; Terpenoid backbone biosynthesis
